Amino sugar and nucleotide sugar metabolism - Pseudomonas aeruginosa LES431
KEGG pathway pael00520
Organism: Pseudomonas aeruginosa LES431 (Prokaryotes > Bacteria > other Gammaproteobacteria > Pseudomonas)
Projected from a reference pathway through KEGG orthologs, so not all of it need apply to this organism.
Class: Metabolism > Glycan biosynthesis and metabolism

UDP-MurNAc biosynthesis, Fru-6P => UDP-MurNAc (module M00995, complete in this genome)
(1) D-Fructose 6-phosphate => D-Glucosamine 6-phosphate. L-Glutamine + D-Fructose 6-phosphate <=> L-Glutamate + D-Glucosamine 6-phosphate (R00768, EC 2.6.1.16). Catalysed by glutamine---fructose-6-phosphate transaminase (isomerizing): T223_06015, T223_30405.
(2) D-Glucosamine 6-phosphate <=> alpha-D-Glucosamine 1-phosphate. alpha-D-Glucosamine 1-phosphate <=> D-Glucosamine 6-phosphate (R02060, EC 5.4.2.10). Catalysed by phosphoglucosamine mutase: glmM (T223_26280).
(3) alpha-D-Glucosamine 1-phosphate => N-Acetyl-alpha-D-glucosamine 1-phosphate. Acetyl-CoA + alpha-D-Glucosamine 1-phosphate <=> CoA + N-Acetyl-alpha-D-glucosamine 1-phosphate (R05332, EC 2.3.1.157). Catalysed by bifunctional UDP-N-acetylglucosamine pyrophosphorylase / glucosamine-1-phosphate N-acetyltransferase: glmU (T223_30420).
(4) N-Acetyl-alpha-D-glucosamine 1-phosphate => UDP-N-acetyl-alpha-D-glucosamine. UTP + N-Acetyl-alpha-D-glucosamine 1-phosphate <=> Diphosphate + UDP-N-acetyl-alpha-D-glucosamine (R00416, EC 2.7.7.23). Catalysed by bifunctional UDP-N-acetylglucosamine pyrophosphorylase / glucosamine-1-phosphate N-acetyltransferase: glmU.
(5) UDP-N-acetyl-alpha-D-glucosamine => UDP-N-acetyl-3-(1-carboxyvinyl)-D-glucosamine. Phosphoenolpyruvate + UDP-N-acetyl-alpha-D-glucosamine <=> UDP-N-acetyl-3-(1-carboxyvinyl)-D-glucosamine + Orthophosphate (R00660, EC 2.5.1.7). Catalysed by UDP-N-acetylglucosamine 1-carboxyvinyltransferase: T223_24665.
(6) UDP-N-acetyl-3-(1-carboxyvinyl)-D-glucosamine => UDP-N-acetylmuramate. UDP-N-acetylmuramate + NAD+ <=> UDP-N-acetyl-3-(1-carboxyvinyl)-D-glucosamine + NADH + H+ (R03191, EC 1.3.1.98). Catalysed by UDP-N-acetylmuramate dehydrogenase: T223_10525. Alternatively: UDP-N-acetylmuramate + NADP+ <=> UDP-N-acetyl-3-(1-carboxyvinyl)-D-glucosamine + NADPH + H+ (R03192, EC 1.3.1.98). Catalysed by UDP-N-acetylmuramate dehydrogenase: T223_10525.

UDP-MurNAc biosynthesis, anhMurNAc => UDP-MurNAc (module M00996, complete in this genome)
(1) 1,6-Anhydro-N-acetyl-beta-muramate => N-Acetylmuramic acid 6-phosphate. ATP + 1,6-Anhydro-N-acetyl-beta-muramate + H2O <=> ADP + N-Acetylmuramic acid 6-phosphate (R12755, EC 2.7.1.170). Catalysed by anhydro-N-acetylmuramic acid kinase: T223_03290.
(2) N-Acetylmuramic acid 6-phosphate => N-Acetylmuramate. N-Acetylmuramic acid 6-phosphate + H2O <=> N-Acetylmuramate + Orthophosphate (R11785, EC 3.1.3.105). Catalysed by N-acetyl-D-muramate 6-phosphate phosphatase: T223_09525.
(3) N-Acetylmuramate => N-Acetylmuramic acid alpha-1-phosphate. N-Acetylmuramate + ATP <=> N-Acetylmuramic acid alpha-1-phosphate + ADP (R11024, EC 2.7.1.221). Catalysed by N-acetylmuramate 1-kinase: T223_03020.
(4) N-Acetylmuramic acid alpha-1-phosphate => UDP-N-acetylmuramate. N-Acetylmuramic acid alpha-1-phosphate + UTP <=> UDP-N-acetylmuramate + Diphosphate (R11025, EC 2.7.7.99). Catalysed by N-acetyl-alpha-D-muramate 1-phosphate uridylyltransferase: T223_03025.

UDP-Glc biosynthesis, Glc => UDP-Glc (module M00549, complete in this genome)
(1) alpha-D-Glucose => alpha-D-Glucose 6-phosphate. ATP + alpha-D-Glucose <=> ADP + alpha-D-Glucose 6-phosphate (R01786, EC 2.7.1.2). Catalysed by glucokinase: T223_09415.
(2) alpha-D-Glucose 6-phosphate <=> D-Glucose 1-phosphate. D-Glucose 1-phosphate <=> alpha-D-Glucose 6-phosphate (R00959, EC 5.4.2.2). Catalysed by phosphomannomutase / phosphoglucomutase: T223_29225.
(3) D-Glucose 1-phosphate <=> UDP-glucose. UTP + D-Glucose 1-phosphate <=> Diphosphate + UDP-glucose (R00289, EC 2.7.7.9). Catalysed by UTP--glucose-1-phosphate uridylyltransferase: T223_16850.

GDP-Man biosynthesis, Fru-6P => GDP-Man (module M01000, complete in this genome)
(1) D-Fructose 6-phosphate <=> D-Mannose 6-phosphate. D-Mannose 6-phosphate <=> D-Fructose 6-phosphate (R00772, EC 5.3.1.8). Catalysed by mannose-1-phosphate guanylyltransferase / mannose-6-phosphate isomerase: T223_07380, T223_15690, T223_29915.
(2) D-Mannose 6-phosphate <=> D-Mannose 1-phosphate (R01818, EC 5.4.2.8). Catalysed by phosphomannomutase / phosphoglucomutase: T223_29225.
(3) D-Mannose 1-phosphate <=> GDP-mannose. GTP + D-Mannose 1-phosphate <=> Diphosphate + GDP-mannose (R00885, EC 2.7.7.13). Catalysed by mannose-1-phosphate guanylyltransferase / mannose-6-phosphate isomerase: T223_07380, T223_15690, T223_29915.

Further reactions
UDP-glucose => UDP-glucuronate. UDP-glucose + H2O + 2 NAD+ <=> UDP-glucuronate + 2 NADH + 2 H+ (R00286, EC 1.1.1.22). Catalysed by UDPglucose 6-dehydrogenase: T223_07340, T223_16855.
UDP-glucose <=> UDP-alpha-D-galactose (R00291, EC 5.1.3.2). Catalysed by UDP-glucose 4-epimerase: T223_04440.
UDP-N-acetyl-alpha-D-glucosamine <=> UDP-N-acetyl-D-galactosamine (R00418, EC 5.1.3.7). Catalysed by UDP-N-acetylglucosamine/UDP-N-acetyl-alpha-D-glucosaminouronate 4-epimerase: T223_09605.
Chitin => N-Acetyl-D-glucosamine. Chitin + H2O <=> N-Acetyl-D-glucosamine + Chitin (R01206, EC 3.2.1.14). Catalysed by chitinase: T223_15350.
N-Acetyl-D-glucosamine 6-phosphate => D-Glucosamine 6-phosphate. N-Acetyl-D-glucosamine 6-phosphate + H2O <=> D-Glucosamine 6-phosphate + Acetate (R02059, EC 3.5.1.25). Catalysed by N-acetylglucosamine-6-phosphate deacetylase: T223_06020.
N-Acetyl-D-glucosamine => N-Acetyl-D-glucosamine 6-phosphate. Protein N(pi)-phospho-L-histidine + N-Acetyl-D-glucosamine <=> Protein histidine + N-Acetyl-D-glucosamine 6-phosphate (R05199, EC 2.7.1.193). Catalysed by N-acetylglucosamine PTS system EIICBA or EIICB component: T223_06005.
N-Acetyl-D-glucosamine => N-Acetyl-alpha-D-glucosamine 1-phosphate. N-Acetyl-D-glucosamine + ATP <=> N-Acetyl-alpha-D-glucosamine 1-phosphate + ADP (R08968, EC 2.7.1.162, 2.7.1.-). Catalysed by N-acetylmuramate 1-kinase: T223_03020.
Chitin => Chitobiose. Chitin + H2O <=> Chitobiose + Chitin (R02334, EC 3.2.1.14). Catalysed by chitinase: T223_15350.
Chitobiose => N-Acetyl-D-glucosamine. Chitobiose + H2O <=> 2 N-Acetyl-D-glucosamine (R00022, EC 3.2.1.52). Catalysed by beta-N-acetylhexosaminidase: T223_10380.
alpha-D-Glucose 6-phosphate <=> beta-D-Fructose 6-phosphate (R02740, EC 5.3.1.9). Catalysed by glucose-6-phosphate isomerase: T223_26185.
alpha-D-Glucose 6-phosphate <=> D-Fructose 6-phosphate (R13199, EC 5.3.1.9). Catalysed by glucose-6-phosphate isomerase: T223_26185.
D-Glucose 1-phosphate => dTDP-glucose. dTTP + D-Glucose 1-phosphate <=> Diphosphate + dTDP-glucose (R02328, EC 2.7.7.24). Catalysed by glucose-1-phosphate thymidylyltransferase: T223_28410.
GDP-mannose => GDP-D-mannuronate. GDP-mannose + H2O + 2 NAD+ <=> GDP-D-mannuronate + 2 NADH + 2 H+ (R00880, EC 1.1.1.132). Catalysed by GDP-mannose 6-dehydrogenase: T223_07435.
D-Fructose => D-Fructose 6-phosphate. ATP + D-Fructose <=> ADP + D-Fructose 6-phosphate (R00760, EC 2.7.1.4). Catalysed by fructokinase: T223_15130.

Modules complete in this genome
UDP-Glc biosynthesis, Glc => UDP-Glc (M00549)
UDP-GlcNAc biosynthesis, prokaryotes, Fru-6P => UDP-GlcNAc (M00909)
UDP-MurNAc biosynthesis, Fru-6P => UDP-MurNAc (M00995)
UDP-MurNAc biosynthesis, anhMurNAc => UDP-MurNAc (M00996)
GDP-Man biosynthesis, Fru-6P => GDP-Man (M01000)
